bin_219 (David-Lee86/min-com-choc): dipyrromethane cofactor biosynthesis
Organism: an organism or community that the file does not name
4 reactions.

reaction | equation | compartment | EC | gene rule | PMID
RXN-21522 | an apo-[hydroxymethylbilane synthase]-L-cysteine + preuroporphyrinogen -> a [hydroxymethylbilane synthase] ES2 intermediate + H2O | cytosol | - | - | -
RXN-21523 | a [hydroxymethylbilane synthase] ES2 intermediate + porphobilinogen -> a [hydroxymethylbilane synthase] ES3 intermediate + ammonium | cytosol | - | - | -
RXN-21524 | a [hydroxymethylbilane synthase] ES3 intermediate + porphobilinogen -> a [hydroxymethylbilane synthase] ES4 intermediate + ammonium | cytosol | - | - | -
RXN-21525 | a [hydroxymethylbilane synthase] ES4 intermediate + H2O -> preuroporphyrinogen + a holo-[hydroxymethylbilane synthase] | cytosol | - | - | -